Streptomycin biosynthesis - Serratia sp. HRI
KEGG pathway serh00521
Organism: Serratia sp. HRI (Prokaryotes > Bacteria > Enterobacteria > Serratia)
The steps and any description are KEGG's general ones. This genome's genes are matched to them by orthology.
Only part of this genome's gene assignments is listed here.
Class: Metabolism > Biosynthesis of other secondary metabolites

dTDP-L-Rha biosynthesis, Glc-1P => dTDP-L-Rha (module M00793, complete in this genome):
1) D-Glucose 1-phosphate => dTDP-glucose. dTTP + D-Glucose 1-phosphate <=> Diphosphate + dTDP-glucose (R02328, EC 2.7.7.24). Catalysed by glucose-1-phosphate thymidylyltransferase: rfbA (GF111_04555), rfbA (GF111_12155).
2) dTDP-glucose => dTDP-4-oxo-6-deoxy-D-glucose. dTDP-glucose <=> dTDP-4-oxo-6-deoxy-D-glucose + H2O (R06513, EC 4.2.1.46). Catalysed by dTDP-glucose 4,6-dehydratase: rffG (GF111_04560), rffG (GF111_12160).
3) dTDP-4-oxo-6-deoxy-D-glucose <=> dTDP-4-dehydro-beta-L-rhamnose (R06514, EC 5.1.3.13). Catalysed by dTDP-4-dehydrorhamnose 3,5-epimerase: rfbC (GF111_04550).
4) dTDP-4-dehydro-beta-L-rhamnose => dTDP-L-rhamnose. dTDP-L-rhamnose + NADP+ <=> dTDP-4-dehydro-beta-L-rhamnose + NADPH + H+ (R02777, EC 1.1.1.133). Catalysed by dTDP-4-dehydrorhamnose reductase: rfbD (GF111_04545).

Further reactions:
- D-Glucose 1-phosphate <=> D-Glucose 6-phosphate (R08639, EC 5.4.2.2). Catalysed by phosphoglucomutase: pgm (GF111_06500).
- 1D-myo-Inositol 3-phosphate => myo-Inositol. 1D-myo-Inositol 3-phosphate + H2O <=> myo-Inositol + Orthophosphate (R01187, EC 3.1.3.25). Catalysed by myo-inositol-1(or 4)-monophosphatase: suhB (GF111_18970), GF111_26030.
- myo-Inositol => 2,4,6/3,5-Pentahydroxycyclohexanone. myo-Inositol + NAD+ <=> 2,4,6/3,5-Pentahydroxycyclohexanone + NADH + H+ (R01183, EC 1.1.1.18). Catalysed by myo-inositol 2-dehydrogenase / D-chiro-inositol 1-dehydrogenase: GF111_14110.
- D-Glucose => D-Glucose 6-phosphate. ATP + D-Glucose <=> ADP + D-Glucose 6-phosphate (R00299, EC 2.7.1.2). Catalysed by glucokinase: glk (GF111_20030).

Modules complete in this genome:
- dTDP-L-Rha biosynthesis, Glc-1P => dTDP-L-Rha (M00793)
